One subsystem of Lactobacillus parabuchneri strain FAM23163 (Tjmoutinho/Lactobacillus), a genome-scale metabolic model of Lentilactobacillus parabuchneri: 8 reactions and 6 genes.
The model file names no subsystems; reactions are grouped by the subsystem or pathway that their identifiers have in BiGG, VMH, KEGG or MetaCyc, so a group may be only a fragment of its pathway.

reaction | equation | compartment | EC | gene rule | PMID
D-ribulose 5-phosphate formate-lyase (L-3,4-dihydroxybutan-2-one 4-phosphate-forming) | D-Ribulose5-phosphate => Formate + H+ + 3-4-dihydroxy-2-butanone4-phosphate | cytosol | 4.1.99.12 | 152331_._29_._peg_._2333 and 152331_._29_._peg_._2333 | -
5-amino-6-(D-ribitylamino)uracil butanedionetransferase | 4--1-D-Ribitylamino-5-aminouracil + 3-4-dihydroxy-2-butanone4-phosphate <=> 2 H2O + Phosphate + H+ + 6-7-Dimethyl-8--1-D-ribityllumazine | cytosol | 2.5.1.78 | 152331_._29_._peg_._2332 | -
6,7-Dimethyl-8-(1-D-ribityl)lumazine:6,7-dimethyl-8-(1-D-ribityl)lumazine 2,3-butanediyltransferase | H+ + 2 6-7-Dimethyl-8--1-D-ribityllumazine => Riboflavin + 4--1-D-Ribitylamino-5-aminouracil | cytosol | 2.5.1.9 | 152331_._29_._peg_._2334 | -
ATP:riboflavin 5'-phosphotransferase | ATP + Riboflavin <=> ADP + FMN + H+ | cytosol | 2.7.1.26 | 152331_._29_._peg_._2175 and 152331_._29_._peg_._2175 | -
ATP:FMN adenylyltransferase | ATP + FMN => PPi + FAD | cytosol | 2.7.7.2 | 152331_._29_._peg_._2175 and 152331_._29_._peg_._2175 | -
GTP 7,8-8,9-dihydrolase (diphosphate-forming) | 3 H2O + GTP => PPi + Formate + 3 H+ + 2,5-Diamino-6-(5'-phosphoribosylamino)-4-pyrimidineone | cytosol | 3.5.4.25 | 152331_._29_._peg_._2333 | -
2,5-Diamino-6-hydroxy-4-(5-phosphoribosylamino)-pyrimidine 2-aminohydrolase | H2O + H+ + 2,5-Diamino-6-(5'-phosphoribosylamino)-4-pyrimidineone => NH3 + 5-Amino-6--5-phosphoribosylaminouracil | cytosol | 3.5.4.26 | (152331_._29_._peg_._2335 and 152331_._29_._peg_._2335) or 152331_._29_._peg_._1328 | -
5-amino-6-(5-phosphoribitylamino)uracil:NADP+ 1'-oxidoreductase | NADP + 5-Amino-6--5-phosphoribitylaminouracil <=> NADPH + H+ + 5-Amino-6--5-phosphoribosylaminouracil | cytosol | 1.1.1.193 | 152331_._29_._peg_._2335 or 152331_._29_._peg_._2335 | -

Subsystem: Riboflavin metabolism